One subsystem of SRR9222132.asm1 (Gibbons-Lab/2021_microbiome_course_data), a genome-scale metabolic model of an organism or community that the file does not name: 5 reactions and 4 genes.
The model file names no subsystems; reactions are grouped by the subsystem or pathway that their identifiers have in BiGG, VMH, KEGG or MetaCyc, so a group may be only a fragment of its pathway.

- L-Malate + Nicotinamide adenine dinucleotide => CO2 + Nicotinamide adenine dinucleotide - reduced + Pyruvate in the cytosol. Malic enzyme (NAD) (EC 1.1.1.38, 1.1.1.39), encoded by k141_64_5. Rhea 12653, 12654; KEGG R00214; MetaNetX MNXR101446.
- L-Malate + Nicotinamide adenine dinucleotide phosphate => CO2 + Nicotinamide adenine dinucleotide phosphate - reduced + Pyruvate in the cytosol. Malic enzyme (NADP) (EC 1.1.1.40), encoded by k141_122_45 or k141_64_5. Rhea 18253, 18254; KEGG R00216; MetaNetX MNXR101443.
- H2O + Diphosphate => H+ + 2 Phosphate in the cytosol. Inorganic diphosphatase (EC 3.6.1.1), encoded by k141_114_1. Rhea 24576, 24577; KEGG R00004; MetaNetX MNXR100808.
- H2O + Inorganic triphosphate => H+ + Phosphate + Diphosphate in the cytosol. Inorganic triphosphatase (EC 3.6.1.25), encoded by k141_114_1. Rhea 14157, 14158; KEGG R00138; MetaNetX MNXR103069.
- CO2 + H2O + Phosphoenolpyruvate => H+ + Oxaloacetate + Phosphate in the cytosol. Phosphoenolpyruvate carboxylase (EC 4.1.1.31), encoded by k141_74_116. Rhea 23072, 23073; KEGG R00345; MetaNetX MNXR103096.

Subsystem: Anaplerotic Reactions